Tyrosine metabolism in Clostridium botulinum E1 str BoNT E Beluga
Subsystem of AGORA2 Clostridium botulinum E1 str BoNT E Beluga, a genome-scale metabolic model of Clostridium botulinum E1 str BoNT E Beluga, version 2.01. It holds 10 reactions and 17 genes.

1. 3, 4-Dihydroxyphenylethyleneglycol:NAD+ Oxidoreductase, EC 1.1.1.1
   3,4-Dihydroxymandelaldehyde + H+ + NADH <=> 3,4-Dihydroxyphenylethyleneglycol + NAD+  (cytosol)
   Genes: g.2143.peg.1096 or g.2143.peg.3080 or g.2143.peg.3040 or g.2143.peg.216 or g.2143.peg.1967

2. 4-hydroxyphenylacetate decarboxylase, EC 4.1.1.83
   4-hydroxyphenylacetate => CO2 + p-Cresol  (cytosol)
   Genes: 536233.3.1982_40.peg or 536233.3.1983_39.peg

3. 2-iminoacetate synthase
   S-Adenosyl-L-methionine + NADPH + L-tyrosine <=> 5-Deoxyadenosine + H+ + Iminoglycine + L-methionine + NADP+ + p-Cresol  (cytosol)
   Genes: 536233.3.1634.peg

4. 5 carboxy 2 oxohept 3 enedioate decarboxylation, EC 4.1.1.68
   5-Carboxy-2-oxohept-3-enedioate + H+ => 2-Hydroxyhepta-2-4-dienedioate + CO2  (cytosol)
   Genes: g.2143.peg.709

5. Arogenate dehydrogenase (NAD+), EC 1.3.1.43
   L-Arogenate + NAD+ <=> CO2 + NADH + L-tyrosine  (cytosol)
   Genes: 536233.3.365_24.peg

6. Tyrosine Transaminase, EC 2.6.1.1, 2.6.1.5, 2.6.1.57, 2.6.1.9
   2-Oxoglutarate + L-tyrosine <=> 3-(4-hydroxyphenyl)pyruvate + L-glutamate  (cytosol)
   Genes: 536233.3.205_16_21.peg or 536233.3.205_16_21.peg or 536233.3.2142_21.peg or 536233.3.2770_21.peg or 536233.3.2931_21.peg or 536233.3.596_21.peg or 536233.3.706_20.peg

7. indolepyruvate ferredoxin oxidoreductase (hydroxyphenylpyvurate), EC 1.2.7.8
   3-(4-hydroxyphenyl)pyruvate + CoA + Oxidized ferredoxin + H+ <=> CO2 + Reduced ferredoxin + 4-Hydroxyphenylacetyl-CoA  (cytosol)

8. phenylacetate-CoA ligase (hydroxyphenylacetate), EC 6.2.1.-
   4-hydroxyphenylacetate + ATP + CoA <=> AMP + 4-Hydroxyphenylacetyl-CoA + Diphosphate  (cytosol)

9. prephenate dehydrogenase, EC 1.3.1.12
   NAD+ + Prephenate => 3-(4-hydroxyphenyl)pyruvate + CO2 + NADH  (cytosol)
   Genes: 536233.3.365_24.peg

10. PrephenateNADP+ oxidoreductase(decarboxylating), EC 1.3.1.13
   NADP+ + Prephenate => 3-(4-hydroxyphenyl)pyruvate + CO2 + NADPH  (cytosol)
   Genes: g.2143.peg.2628